# Microbial metabolism in diverse environments - Pectobacterium polaris (part 2 of 2)
KEGG pathway ppoa01120
Organism: Pectobacterium polaris (Prokaryotes > Bacteria > Enterobacteria > Pectobacterium)
Genes are placed on KEGG's reference pathway by orthology. The organism may not use every step.
Only part of this genome's gene assignments is listed here.

Further reactions:
* 4-Aminobutanoate <=> Succinate semialdehyde. 4-Aminobutanoate + 2-Oxoglutarate <=> Succinate semialdehyde + L-Glutamate (R01648, EC 2.6.1.19). Catalysed by 4-aminobutyrate aminotransferase: BJK05_06190.
* L-Glutamate <=> L-Glutamyl-tRNA(Glu). tRNA(Glu) + L-Glutamate + ATP <=> L-Glutamyl-tRNA(Glu) + Diphosphate + AMP (R05578, EC 6.1.1.17). Catalysed by glutamyl-tRNA synthetase: BJK05_10630.
* L-Glutamyl-tRNA(Glu) <=> (S)-4-Amino-5-oxopentanoate. L-Glutamyl-tRNA(Glu) + NADPH + H+ <=> (S)-4-Amino-5-oxopentanoate + tRNA(Glu) + NADP+ (R04109, EC 1.2.1.70). Catalysed by glutamyl-tRNA reductase: BJK05_05545.
* (S)-4-Amino-5-oxopentanoate <=> 5-Aminolevulinate. 5-Aminolevulinate <=> (S)-4-Amino-5-oxopentanoate (R02272, EC 5.4.3.8). Catalysed by glutamate-1-semialdehyde 2,1-aminomutase: BJK05_10730.
* 5-Aminolevulinate <=> Porphobilinogen. 2 5-Aminolevulinate <=> Porphobilinogen + 2 H2O (R00036, EC 4.2.1.24). Catalysed by porphobilinogen synthase: BJK05_17540.
* Porphobilinogen <=> Hydroxymethylbilane. 4 Porphobilinogen + H2O <=> Hydroxymethylbilane + 4 Ammonia (R00084, EC 2.5.1.61). Catalysed by hydroxymethylbilane synthase: BJK05_14910.
* Hydroxymethylbilane <=> Uroporphyrinogen III. Hydroxymethylbilane <=> Uroporphyrinogen III + H2O (R03165, EC 4.2.1.75). Catalysed by uroporphyrinogen-III synthase: BJK05_14915.
* Uroporphyrinogen III <=> Precorrin 2. 2 S-Adenosyl-L-methionine + Uroporphyrinogen III <=> 2 S-Adenosyl-L-homocysteine + Precorrin 2 (R03194, EC 2.1.1.107). Catalysed by uroporphyrin-III C-methyltransferase / precorrin-2 dehydrogenase / sirohydrochlorin ferrochelatase: BJK05_11805, BJK05_14375; uroporphyrin-III C-methyltransferase: BJK05_08885; uroporphyrin-III C-methyltransferase: BJK05_14920.
* Precorrin 2 <=> Sirohydrochlorin. Precorrin 2 + NAD+ <=> Sirohydrochlorin + NADH + H+ (R03947, EC 1.3.1.76). Catalysed by uroporphyrin-III C-methyltransferase / precorrin-2 dehydrogenase / sirohydrochlorin ferrochelatase: BJK05_11805, BJK05_14375.
* Isocitrate <=> Glyoxylate. Isocitrate <=> Succinate + Glyoxylate (R00479, EC 4.1.3.1). Catalysed by isocitrate/methylisocitrate lyase: BJK05_13875.
* 3-Phospho-D-glycerate <=> 3-Phosphonooxypyruvate. 3-Phospho-D-glycerate + NAD+ <=> 3-Phosphonooxypyruvate + NADH + H+ (R01513, EC 1.1.1.95). Catalysed by D-3-phosphoglycerate dehydrogenase / 2-oxoglutarate reductase: BJK05_08840, BJK05_13450.
* Glycerone phosphate <=> Methylglyoxal. Glycerone phosphate <=> Methylglyoxal + Orthophosphate (R01016, EC 4.2.3.3). Catalysed by methylglyoxal synthase: BJK05_08010.
* D-Ribose 5-phosphate <=> 5-Phospho-alpha-D-ribose 1-diphosphate. ATP + D-Ribose 5-phosphate <=> AMP + 5-Phospho-alpha-D-ribose 1-diphosphate (R01049, EC 2.7.6.1). Catalysed by ribose-phosphate pyrophosphokinase: BJK05_05560.
* D-Lysine <=> 6-Amino-2-oxohexanoate. D-Lysine + 2-Oxo acid <=> 6-Amino-2-oxohexanoate + D-Amino acid (R02851, EC 2.6.1.21). Catalysed by D-alanine transaminase: BJK05_09585.
* L-Serine <=> O-Acetyl-L-serine. L-Serine + Acetyl-CoA <=> O-Acetyl-L-serine + CoA (R00586, EC 2.3.1.30). Catalysed by serine O-acetyltransferase: BJK05_17385.
* Hydrogen sulfide + O-Acetyl-L-serine <=> Acetate + L-Cysteine. O-Acetyl-L-serine + Hydrogen sulfide <=> L-Cysteine + Acetate (R00897, EC 2.5.1.47). Catalysed by cysteine synthase: BJK05_00505, BJK05_20860.
* L-Serine <=> 5,10-Methylenetetrahydromethanopterin. L-Serine + 5,6,7,8-Tetrahydromethanopterin <=> 5,10-Methylenetetrahydromethanopterin + Glycine + H2O (R09099, EC 2.1.2.1). Catalysed by glycine hydroxymethyltransferase: BJK05_10380.
* 2-Phospho-D-glycerate <=> 3-Phospho-D-glycerate (R01518, EC 5.4.2.11). Catalysed by 2,3-bisphosphoglycerate-dependent phosphoglycerate mutase: gpmA (BJK05_01510); 2,3-bisphosphoglycerate-dependent phosphoglycerate mutase: BJK05_13410.
* alpha-D-Glucose 6-phosphate <=> beta-D-Fructose 6-phosphate (R02740, EC 5.3.1.9). Catalysed by glucose-6-phosphate isomerase: BJK05_13830.
* 4-Hydroxybenzoate <=> Phenol. 4-Hydroxybenzoate <=> Phenol + CO2 (R01238, EC 4.1.1.61). Catalysed by flavin prenyltransferase: BJK05_09190.
* S-(Hydroxymethyl)glutathione <=> S-Formylglutathione. S-(Hydroxymethyl)glutathione + NAD+ <=> S-Formylglutathione + NADH + H+ (R06983, EC 1.1.1.284). Catalysed by S-(hydroxymethyl)glutathione dehydrogenase / alcohol dehydrogenase: BJK05_03365.
* S-Formylglutathione <=> Formate. S-Formylglutathione + H2O <=> Formate + Glutathione (R00527, EC 3.1.2.12). Catalysed by S-formylglutathione hydrolase: BJK05_03360.
* D-Gluconic acid <=> 6-Phospho-D-gluconate. ATP + D-Gluconic acid <=> ADP + 6-Phospho-D-gluconate (R01737, EC 2.7.1.12). Catalysed by gluconokinase: idnK (BJK05_14740).
* D-Gluconic acid <=> 2-Keto-D-gluconic acid. D-Gluconic acid + NADP+ <=> 2-Keto-D-gluconic acid + NADPH + H+ (R01739, EC 1.1.1.215). Catalysed by glyoxylate/hydroxypyruvate/2-ketogluconate reductase: BJK05_16930.
* 2-Dehydro-3-deoxy-D-gluconate <=> (4S)-4,6-Dihydroxy-2,5-dioxohexanoate. 2-Dehydro-3-deoxy-D-gluconate + NAD+ <=> (4S)-4,6-Dihydroxy-2,5-dioxohexanoate + NADH + H+ (R01542, EC 1.1.1.127). Catalysed by 2-dehydro-3-deoxy-D-gluconate 5-dehydrogenase: BJK05_04575.
* L-Aspartate 4-semialdehyde <=> (2S,4S)-4-Hydroxy-2,3,4,5-tetrahydrodipicolinate. L-Aspartate 4-semialdehyde + Pyruvate <=> (2S,4S)-4-Hydroxy-2,3,4,5-tetrahydrodipicolinate + H2O (R10147, EC 4.3.3.7). Catalysed by 4-hydroxy-tetrahydrodipicolinate synthase: BJK05_00935, BJK05_12710, BJK05_16090, BJK05_21660.
* L-2,4-Diaminobutanoate <=> 1,3-Diaminopropane. L-2,4-Diaminobutanoate <=> 1,3-Diaminopropane + CO2 (R07650, EC 4.1.1.86). Catalysed by L-2,4-diaminobutyrate decarboxylase: BJK05_05305.
* 3-Hydroxypimeloyl-CoA <=> 3-Oxopimeloyl-CoA. 3-Hydroxypimeloyl-CoA + NAD+ <=> 3-Oxopimeloyl-CoA + NADH + H+ (R05305, EC 1.1.1.35). Catalysed by 3-hydroxyacyl-CoA dehydrogenase / enoyl-CoA hydratase / 3-hydroxybutyryl-CoA epimerase: BJK05_09330; 3-hydroxyacyl-CoA dehydrogenase / enoyl-CoA hydratase / 3-hydroxybutyryl-CoA epimerase / enoyl-CoA isomerase: BJK05_17565.
* 3-Oxopimeloyl-CoA <=> Glutaryl-CoA. 3-Oxopimeloyl-CoA + CoA <=> Glutaryl-CoA + Acetyl-CoA (R05586, EC 2.3.1.16). Catalysed by acetyl-CoA acyltransferase: BJK05_09335, fadA.
* (S)-Allantoin <=> Allantoate. (S)-Allantoin + H2O <=> Allantoate (R02425, EC 3.5.2.5). Catalysed by allantoinase: BJK05_20345.
* Ammonia <=> L-Glutamine. ATP + L-Glutamate + Ammonia <=> ADP + Orthophosphate + L-Glutamine (R00253, EC 6.3.1.2). Catalysed by glutamine synthetase: BJK05_16660.
* Allantoate <=> (S)-Ureidoglycine. Allantoate + H2O <=> (S)-Ureidoglycine + Ammonia + CO2 (R02423, EC 3.5.3.9). Catalysed by allantoate deiminase: BJK05_11500.
* (S)-Allantoin <=> (R)(-)-Allantoin (R03925, EC 5.1.99.3). Catalysed by allantoin racemase: BJK05_20340.
* 3'-Phosphoadenylyl sulfate <=> Adenylyl sulfate. 3'-Phosphoadenylyl sulfate + H2O <=> Adenylyl sulfate + Orthophosphate (R00508, EC 3.1.3.7). Catalysed by 3'(2'), 5'-bisphosphate nucleotidase: BJK05_12110.
* O-Succinyl-L-homoserine + Hydrogen sulfide <=> L-Homocysteine + Succinate (R01288, EC 2.5.1.48). Catalysed by cystathionine gamma-synthase: BJK05_15305.
* Nitrogen <=> Ammonia. 16 ATP + Nitrogen + 8 Reduced ferredoxin + 8 H+ + 16 H2O <=> 16 Orthophosphate + 16 ADP + 8 Oxidized ferredoxin + 2 Ammonia + Hydrogen (R05185, EC 1.18.6.1). Catalysed by nitrogenase molybdenum-iron protein alpha chain: BJK05_08615; nitrogenase iron protein NifH: BJK05_08620; nitrogenase molybdenum-iron protein beta chain: BJK05_08610.
* Thiosulfate <=> Sulfite. Thiosulfate + Cyanide ion <=> Sulfite + Thiocyanate (R01931, EC 2.8.1.1). Catalysed by thiosulfate/3-mercaptopyruvate sulfurtransferase: BJK05_10265; thiosulfate sulfurtransferase: BJK05_14650.
* D-Glucose 1-phosphate <=> UDP-glucose. UTP + D-Glucose 1-phosphate <=> Diphosphate + UDP-glucose (R00289, EC 2.7.7.9). Catalysed by UTP--glucose-1-phosphate uridylyltransferase: BJK05_01795, BJK05_04930.
* UDP-glucose <=> UDP-glucuronate. UDP-glucose + H2O + 2 NAD+ <=> UDP-glucuronate + 2 NADH + 2 H+ (R00286, EC 1.1.1.22). Catalysed by UDPglucose 6-dehydrogenase: BJK05_09760.
* O-Phospho-L-serine <=> L-Serine. O-Phospho-L-serine + H2O <=> L-Serine + Orthophosphate (R00582, EC 3.1.3.3). Catalysed by phosphoserine phosphatase: BJK05_19315.
* (R)-Lactate <=> Pyruvate. (R)-Lactate + NAD+ <=> Pyruvate + NADH + H+ (R00704, EC 1.1.1.28). Catalysed by D-lactate dehydrogenase: BJK05_06420.
* Ethanol <=> Acetaldehyde. Ethanol + NADP+ <=> Acetaldehyde + NADPH + H+ (R00746, EC 1.1.1.2). Catalysed by alcohol/geraniol dehydrogenase (NADP+): BJK05_10065; alcohol dehydrogenase (NADP+): BJK05_02030, BJK05_13685.
* Ethanol <=> Acetaldehyde. Ethanol + NAD+ <=> Acetaldehyde + NADH + H+ (R00754, EC 1.1.1.1). Catalysed by S-(hydroxymethyl)glutathione dehydrogenase / alcohol dehydrogenase: BJK05_03365; acetaldehyde dehydrogenase / alcohol dehydrogenase: BJK05_04945.
* D-Fructose 1-phosphate <=> Glycerone phosphate. D-Fructose 1-phosphate <=> Glycerone phosphate + D-Glyceraldehyde (R02568, EC 4.1.2.13). Catalysed by fructose-bisphosphate aldolase, class II: BJK05_13480, BJK05_18410, BJK05_18415.
* D-Glucose 1-phosphate <=> alpha-D-Glucose. D-Glucose 1-phosphate + H2O <=> alpha-D-Glucose + Orthophosphate (R00947, EC 3.1.3.10). Catalysed by glucose-1-phosphatase: BJK05_16670.
* alpha-D-Glucose <=> beta-D-Glucose (R01602, EC 5.1.3.3). Catalysed by aldose 1-epimerase: BJK05_01540.
* beta-D-Glucose <=> beta-D-Glucose 6-phosphate. ATP + beta-D-Glucose <=> ADP + beta-D-Glucose 6-phosphate (R01600, EC 2.7.1.2). Catalysed by glucokinase: BJK05_01600.
* alpha-D-Glucose <=> alpha-D-Glucose 6-phosphate. ATP + alpha-D-Glucose <=> ADP + alpha-D-Glucose 6-phosphate (R01786, EC 2.7.1.2). Catalysed by glucokinase: BJK05_01600.
* D-Glucose 1-phosphate <=> alpha-D-Glucose 6-phosphate (R00959, EC 5.4.2.2). Catalysed by phosphoglucomutase: BJK05_01265.
* Butanal <=> Butanoyl-CoA. Butanal + CoA + NAD+ <=> Butanoyl-CoA + NADH + H+ (R01172, EC 1.2.1.10). Catalysed by acetaldehyde dehydrogenase / alcohol dehydrogenase: BJK05_04945.
* myo-Inositol <=> 2,4,6/3,5-Pentahydroxycyclohexanone. myo-Inositol + NAD+ <=> 2,4,6/3,5-Pentahydroxycyclohexanone + NADH + H+ (R01183, EC 1.1.1.18). Catalysed by myo-inositol 2-dehydrogenase / D-chiro-inositol 1-dehydrogenase: BJK05_01880.
* 2,4,6/3,5-Pentahydroxycyclohexanone <=> 3D-3,5/4-Trihydroxycyclohexane-1,2-dione. 2,4,6/3,5-Pentahydroxycyclohexanone <=> 3D-3,5/4-Trihydroxycyclohexane-1,2-dione + H2O (R02782, EC 4.2.1.44). Catalysed by inosose dehydratase: BJK05_01910.
* 3D-3,5/4-Trihydroxycyclohexane-1,2-dione <=> 5-Deoxy-D-glucuronate. 3D-3,5/4-Trihydroxycyclohexane-1,2-dione + H2O <=> 5-Deoxy-D-glucuronate (R08603, EC 3.7.1.22). Catalysed by 3D-(3,5/4)-trihydroxycyclohexane-1,2-dione acylhydrolase (decyclizing): BJK05_01870.
* 5-Deoxy-D-glucuronate <=> 2-Deoxy-5-keto-D-gluconic acid (R08503, EC 5.3.1.30). Catalysed by 5-deoxy-glucuronate isomerase: BJK05_01915.
* 2-Deoxy-5-keto-D-gluconic acid <=> 2-Deoxy-5-keto-D-gluconic acid 6-phosphate. 2-Deoxy-5-keto-D-gluconic acid + ATP <=> 2-Deoxy-5-keto-D-gluconic acid 6-phosphate + ADP (R05661, EC 2.7.1.92). Catalysed by 5-dehydro-2-deoxygluconokinase: BJK05_01905.
* Benzoyl phosphate <=> Benzoate. Benzoyl phosphate + H2O <=> Benzoate + Orthophosphate (R01421, EC 3.6.1.7). Catalysed by acylphosphatase: BJK05_07990.
* D-Glucuronate <=> D-Fructuronate (R01482, EC 5.3.1.12). Catalysed by glucuronate isomerase: BJK05_19635.
* Pyridoxamine <=> Pyridoxal. Pyridoxamine + H2O + Oxygen <=> Pyridoxal + Ammonia + Hydrogen peroxide (R01710, EC 1.4.3.5). Catalysed by pyridoxamine 5'-phosphate oxidase: BJK05_06765.
* Pyridoxine <=> Pyridoxal. Pyridoxine + Oxygen <=> Pyridoxal + Hydrogen peroxide (R01711, EC 1.4.3.5). Catalysed by pyridoxamine 5'-phosphate oxidase: BJK05_06765.
* L-Homoserine <=> O-Phospho-L-homoserine. ATP + L-Homoserine <=> ADP + O-Phospho-L-homoserine (R01771, EC 2.7.1.39). Catalysed by homoserine kinase: BJK05_13380.
* O-Phospho-L-homoserine <=> L-Threonine. O-Phospho-L-homoserine + H2O <=> L-Threonine + Orthophosphate (R01466, EC 4.2.3.1). Catalysed by threonine synthase: BJK05_13375.
* L-Homoserine <=> L-Aspartate 4-semialdehyde. L-Homoserine + NAD+ <=> L-Aspartate 4-semialdehyde + NADH + H+ (R01773, EC 1.1.1.3). Catalysed by bifunctional aspartokinase / homoserine dehydrogenase 1: BJK05_13385; bifunctional aspartokinase / homoserine dehydrogenase 2: BJK05_15300.
* L-Homoserine <=> L-Aspartate 4-semialdehyde. L-Homoserine + NADP+ <=> L-Aspartate 4-semialdehyde + NADPH + H+ (R01775, EC 1.1.1.3). Catalysed by bifunctional aspartokinase / homoserine dehydrogenase 1: BJK05_13385; bifunctional aspartokinase / homoserine dehydrogenase 2: BJK05_15300.
* L-Homoserine <=> O-Succinyl-L-homoserine. Succinyl-CoA + L-Homoserine <=> CoA + O-Succinyl-L-homoserine (R01777, EC 2.3.1.46). Catalysed by homoserine O-acetyltransferase/O-succinyltransferase: BJK05_18715; homoserine O-succinyltransferase/O-acetyltransferase: BJK05_13885.
* Pectin <=> Pectate. Pectin + n H2O <=> n Methanol + Pectate (R02362, EC 3.1.1.11). Catalysed by pectinesterase: BJK05_10395, BJK05_17065.
* Pectate <=> Digalacturonate. Pectate + H2O <=> Digalacturonate + Pectate (R02360, EC 3.2.1.15). Catalysed by polygalacturonase: BJK05_00185.
* Pectate <=> 4-(4-Deoxy-alpha-D-gluc-4-enuronosyl)-D-galacturonate. Pectate <=> 4-(4-Deoxy-alpha-D-gluc-4-enuronosyl)-D-galacturonate + Pectate (R02361, EC 4.2.2.2, 4.2.2.9). Catalysed by pectate lyase: BJK05_05855, BJK05_09560, BJK05_14310, BJK05_14315, BJK05_14320; pectate disaccharide-lyase: BJK05_04570; pectate disaccharide-lyase: BJK05_16445.
* 4-(4-Deoxy-alpha-D-gluc-4-enuronosyl)-D-galacturonate <=> 5-Dehydro-4-deoxy-D-glucuronate. 4-(4-Deoxy-alpha-D-gluc-4-enuronosyl)-D-galacturonate <=> 2 5-Dehydro-4-deoxy-D-glucuronate (R04382, EC 4.2.2.6). Catalysed by oligogalacturonide lyase: BJK05_04450.
* L-Rhamnose <=> L-Rhamnulose (R02437, EC 5.3.1.14). Catalysed by L-rhamnose isomerase: BJK05_19115.
* L-Rhamnulose <=> L-Rhamnulose 1-phosphate. ATP + L-Rhamnulose <=> ADP + L-Rhamnulose 1-phosphate (R03014, EC 2.7.1.5). Catalysed by rhamnulokinase: BJK05_19120.
* L-Rhamnulose 1-phosphate <=> (S)-Lactaldehyde + Glycerone phosphate. L-Rhamnulose 1-phosphate <=> Glycerone phosphate + (S)-Lactaldehyde (R02263, EC 4.1.2.19). Catalysed by rhamnulose-1-phosphate aldolase: BJK05_19110.
* (S)-Lactaldehyde <=> (S)-Lactate. (S)-Lactaldehyde + NAD+ + H2O <=> (S)-Lactate + NADH + H+ (R01446, EC 1.2.1.22). Catalysed by lactaldehyde dehydrogenase / glycolaldehyde dehydrogenase: BJK05_17140.
* D-Mannonate <=> D-Fructuronate. D-Mannonate + NAD+ <=> D-Fructuronate + NADH + H+ (R02454, EC 1.1.1.57). Catalysed by fructuronate reductase: BJK05_20525, BJK05_20995.
* N-Succinyl-LL-2,6-diaminoheptanedioate <=> LL-2,6-Diaminoheptanedioate. N-Succinyl-LL-2,6-diaminoheptanedioate + H2O <=> Succinate + LL-2,6-Diaminoheptanedioate (R02734, EC 3.5.1.18). Catalysed by succinyl-diaminopimelate desuccinylase: BJK05_00990.
* LL-2,6-Diaminoheptanedioate <=> meso-2,6-Diaminoheptanedioate (R02735, EC 5.1.1.7). Catalysed by diaminopimelate epimerase: BJK05_14885.
* meso-2,6-Diaminoheptanedioate <=> L-Lysine. meso-2,6-Diaminoheptanedioate <=> L-Lysine + CO2 (R00451, EC 4.1.1.20). Catalysed by diaminopimelate decarboxylase: BJK05_12345, BJK05_14530.
* Oxamate + Carbamoyl phosphate <=> Oxalureate. Carbamoyl phosphate + Oxamate <=> Orthophosphate + Oxalureate (R02937, EC 2.1.3.5). Catalysed by oxamate carbamoyltransferase: BJK05_11550.
* D-Fructose <=> D-Fructose 1-phosphate. Protein N(pi)-phospho-L-histidine + D-Fructose <=> Protein histidine + D-Fructose 1-phosphate (R03232, EC 2.7.1.202). Catalysed by fructose PTS system EIIA component: BJK05_18430; fructose PTS system EIIB component: BJK05_18425; fructose PTS system EIIBC or EIIC component: BJK05_03300, BJK05_18420.
* 2-Carboxy-2,5-dihydro-5-oxofuran-2-acetate <=> 2-Oxo-2,3-dihydrofuran-5-acetate. 2-Carboxy-2,5-dihydro-5-oxofuran-2-acetate <=> 2-Oxo-2,3-dihydrofuran-5-acetate + CO2 (R03470, EC 4.1.1.44). Catalysed by 4-carboxymuconolactone decarboxylase: BJK05_16745, BJK05_20065.
* Geraniol <=> Geranial. Geraniol + NADP+ <=> Geranial + NADPH + H+ (R03581, EC 1.1.1.183). Catalysed by alcohol/geraniol dehydrogenase (NADP+): BJK05_10065.
* 7-Methyl-3-oxo-6-octenoyl-CoA <=> 5-Methylhex-4-enoyl-CoA + Acetyl-CoA. 7-Methyl-3-oxo-6-octenoyl-CoA + CoA <=> 5-Methylhex-4-enoyl-CoA + Acetyl-CoA (R08091, EC 2.3.1.16). Catalysed by acetyl-CoA acyltransferase: BJK05_09335, fadA.
* (2E)-5-Methylhexa-2,4-dienoyl-CoA <=> 3-Hydroxy-5-methylhex-4-enoyl-CoA. (2E)-5-Methylhexa-2,4-dienoyl-CoA + H2O <=> 3-Hydroxy-5-methylhex-4-enoyl-CoA (R08093, EC 4.2.1.17). Catalysed by 3-hydroxyacyl-CoA dehydrogenase / enoyl-CoA hydratase / 3-hydroxybutyryl-CoA epimerase: BJK05_09330; 3-hydroxyacyl-CoA dehydrogenase / enoyl-CoA hydratase / 3-hydroxybutyryl-CoA epimerase / enoyl-CoA isomerase: BJK05_17565.
* 3-Hydroxy-5-methylhex-4-enoyl-CoA <=> 5-Methyl-3-oxo-4-hexenoyl-CoA. 3-Hydroxy-5-methylhex-4-enoyl-CoA + NAD+ <=> 5-Methyl-3-oxo-4-hexenoyl-CoA + NADH + H+ (R08094, EC 1.1.1.35). Catalysed by 3-hydroxyacyl-CoA dehydrogenase / enoyl-CoA hydratase / 3-hydroxybutyryl-CoA epimerase: BJK05_09330; 3-hydroxyacyl-CoA dehydrogenase / enoyl-CoA hydratase / 3-hydroxybutyryl-CoA epimerase / enoyl-CoA isomerase: BJK05_17565.
* 5-Methyl-3-oxo-4-hexenoyl-CoA <=> 3-Methylcrotonyl-CoA. 5-Methyl-3-oxo-4-hexenoyl-CoA + CoA <=> 3-Methylcrotonyl-CoA + Acetyl-CoA (R08095, EC 2.3.1.16). Catalysed by acetyl-CoA acyltransferase: BJK05_09335, fadA.
* O-Phospho-L-serine <=> 3-Phosphonooxypyruvate. O-Phospho-L-serine + 2-Oxoglutarate <=> 3-Phosphonooxypyruvate + L-Glutamate (R04173, EC 2.6.1.52). Catalysed by phosphoserine aminotransferase: BJK05_03670.
* 2,3,4,5-Tetrahydrodipicolinate <=> (2S,4S)-4-Hydroxy-2,3,4,5-tetrahydrodipicolinate. 2,3,4,5-Tetrahydrodipicolinate + NAD+ + H2O <=> (2S,4S)-4-Hydroxy-2,3,4,5-tetrahydrodipicolinate + NADH + H+ (R04198, EC 1.17.1.8). Catalysed by 4-hydroxy-tetrahydrodipicolinate reductase: BJK05_13290.
* 2,3,4,5-Tetrahydrodipicolinate <=> (2S,4S)-4-Hydroxy-2,3,4,5-tetrahydrodipicolinate. 2,3,4,5-Tetrahydrodipicolinate + NADP+ + H2O <=> (2S,4S)-4-Hydroxy-2,3,4,5-tetrahydrodipicolinate + NADPH + H+ (R04199, EC 1.17.1.8). Catalysed by 4-hydroxy-tetrahydrodipicolinate reductase: BJK05_13290.
* Protoanemonin <=> cis-Acetylacrylate. Protoanemonin + H2O <=> cis-Acetylacrylate (R05510, EC 3.1.1.45). Catalysed by carboxymethylenebutenolidase: BJK05_17440.
* 2,3,4,5-Tetrahydrodipicolinate <=> N-Succinyl-2-L-amino-6-oxoheptanedioate. Succinyl-CoA + 2,3,4,5-Tetrahydrodipicolinate + H2O <=> CoA + N-Succinyl-2-L-amino-6-oxoheptanedioate (R04365, EC 2.3.1.117). Catalysed by 2,3,4,5-tetrahydropyridine-2,6-dicarboxylate N-succinyltransferase: BJK05_21785.
* N-Succinyl-LL-2,6-diaminoheptanedioate <=> N-Succinyl-2-L-amino-6-oxoheptanedioate. N-Succinyl-LL-2,6-diaminoheptanedioate + 2-Oxoglutarate <=> N-Succinyl-2-L-amino-6-oxoheptanedioate + L-Glutamate (R04475, EC 2.6.1.17). Catalysed by acetylornithine/N-succinyldiaminopimelate aminotransferase: BJK05_14270.
* cis-4-Carboxymethylenebut-2-en-4-olide <=> 2-Maleylacetate. cis-4-Carboxymethylenebut-2-en-4-olide + H2O <=> 2-Maleylacetate (R03893, EC 3.1.1.45). Catalysed by carboxymethylenebutenolidase: BJK05_17440.
* Chloroacetic acid <=> Glycolate. Chloroacetic acid + H2O <=> Glycolate + Hydrochloric acid (R05287, EC 3.8.1.2). Catalysed by 2-haloacid dehalogenase: BJK05_13725.
* trans-3-Chloro-2-propene-1-ol <=> trans-3-Chloroallyl aldehyde. trans-3-Chloro-2-propene-1-ol + NAD+ <=> trans-3-Chloroallyl aldehyde + NADH + H+ (R05233, EC 1.1.1.1). Catalysed by S-(hydroxymethyl)glutathione dehydrogenase / alcohol dehydrogenase: BJK05_03365; acetaldehyde dehydrogenase / alcohol dehydrogenase: BJK05_04945.
* cis-3-Chloro-2-propene-1-ol <=> cis-3-Chloroallyl aldehyde. cis-3-Chloro-2-propene-1-ol + NAD+ <=> cis-3-Chloroallyl aldehyde + NADH + H+ (R05234, EC 1.1.1.1). Catalysed by S-(hydroxymethyl)glutathione dehydrogenase / alcohol dehydrogenase: BJK05_03365; acetaldehyde dehydrogenase / alcohol dehydrogenase: BJK05_04945.
* Benzoylacetyl-CoA <=> Benzoyl-CoA. Benzoylacetyl-CoA + CoA <=> Benzoyl-CoA + Acetyl-CoA (R05506, EC 2.3.1.16). Catalysed by acetyl-CoA acyltransferase: BJK05_09335, fadA.
* cis-2-Chloro-4-carboxymethylenebut-2-en-1,4-olide <=> 2-Chloromaleylacetate. cis-2-Chloro-4-carboxymethylenebut-2-en-1,4-olide + H2O <=> 2-Chloromaleylacetate (R05511, EC 3.1.1.45). Catalysed by carboxymethylenebutenolidase: BJK05_17440.
* trans-4-Carboxymethylenebut-2-en-4-olide <=> 2-Maleylacetate. trans-4-Carboxymethylenebut-2-en-4-olide + H2O <=> 2-Maleylacetate (R06838, EC 3.1.1.45). Catalysed by carboxymethylenebutenolidase: BJK05_17440.
* Urea-1-carboxylate <=> CO2. Urea-1-carboxylate + H2O <=> 2 CO2 + 2 Ammonia (R00005, EC 3.5.1.54). Catalysed by allophanate hydrolase: BJK05_05830.
* D-Mannonate <=> 2-Dehydro-3-deoxy-D-gluconate. D-Mannonate <=> 2-Dehydro-3-deoxy-D-gluconate + H2O (R05606, EC 4.2.1.8). Catalysed by mannonate dehydratase: BJK05_00175; mannonate dehydratase: BJK05_17470, BJK05_18180, BJK05_20980.
* 2,5-Dichloro-carboxymethylenebut-2-en-4-olide <=> 2,5-Dichloro-4-oxohex-2-enedioate. 2,5-Dichloro-carboxymethylenebut-2-en-4-olide + H2O <=> 2,5-Dichloro-4-oxohex-2-enedioate (R06835, EC 3.1.1.45). Catalysed by carboxymethylenebutenolidase: BJK05_17440.
* 1-Hydroxymethylnaphthalene <=> 1-Naphthaldehyde. 1-Hydroxymethylnaphthalene + NAD+ <=> 1-Naphthaldehyde + NADH + H+ (R06917, EC 1.1.1.1). Catalysed by S-(hydroxymethyl)glutathione dehydrogenase / alcohol dehydrogenase: BJK05_03365; acetaldehyde dehydrogenase / alcohol dehydrogenase: BJK05_04945.
* (2-Naphthyl)methanol <=> 2-Naphthaldehyde. (2-Naphthyl)methanol + NAD+ <=> 2-Naphthaldehyde + NADH + H+ (R06927, EC 1.1.1.1). Catalysed by S-(hydroxymethyl)glutathione dehydrogenase / alcohol dehydrogenase: BJK05_03365; acetaldehyde dehydrogenase / alcohol dehydrogenase: BJK05_04945.
* Trinitrotoluene <=> 4-Hydroxylamino-2,6-dinitrotoluene. Trinitrotoluene + 2 NADPH + 2 H+ <=> 4-Hydroxylamino-2,6-dinitrotoluene + 2 NADP+ + H2O (R08014, EC 1.-.-.-). Catalysed by nitroreductase: BJK05_03455; N-ethylmaleimide reductase: BJK05_02010.
* Trinitrotoluene <=> 4-Hydroxylamino-2,6-dinitrotoluene. Trinitrotoluene + 2 NADH + 2 H+ <=> 4-Hydroxylamino-2,6-dinitrotoluene + 2 NAD+ + H2O (R08017, EC 1.-.-.-). Catalysed by nitroreductase: BJK05_03455; N-ethylmaleimide reductase: BJK05_02010.
* Trinitrotoluene <=> 2-Hydroxylamino-4,6-dinitrotoluene. Trinitrotoluene + 2 NADH + 2 H+ <=> 2-Hydroxylamino-4,6-dinitrotoluene + 2 NAD+ + H2O (R08042, EC 1.-.-.-). Catalysed by nitroreductase: BJK05_03455; N-ethylmaleimide reductase: BJK05_02010.
* Nerol <=> cis-Citral. Nerol + NADP+ <=> cis-Citral + NADPH + H+ (R08083, EC 1.1.1.183). Catalysed by alcohol/geraniol dehydrogenase (NADP+): BJK05_10065.
* 5-Fluoromuconolactone <=> 2-Maleylacetate. 5-Fluoromuconolactone + H2O <=> 2-Maleylacetate + Hydrofluoric acid (R08120, EC 3.1.1.45). Catalysed by carboxymethylenebutenolidase: BJK05_17440.
* 4-Fluoromuconolactone <=> 2-Maleylacetate. 4-Fluoromuconolactone + H2O <=> 2-Maleylacetate + Hydrofluoric acid (R08121, EC 3.1.1.45). Catalysed by carboxymethylenebutenolidase: BJK05_17440.
* L-Fucose <=> L-Fucono-1,5-lactone. L-Fucose + NAD+ <=> L-Fucono-1,5-lactone + NADH + H+ (R08926, EC 1.1.1.122). Catalysed by D-threo-aldose 1-dehydrogenase: BJK05_17850.
* 2,3,5-Trichlorodienelactone <=> 2,3,5-Trichloromaleylacetate. 2,3,5-Trichlorodienelactone + H2O <=> 2,3,5-Trichloromaleylacetate (R09136, EC 3.1.1.45). Catalysed by carboxymethylenebutenolidase: BJK05_17440.
* 3-Chloro-2-methyldienelactone <=> 3-Chloro-2-methylmaleylacetate. 3-Chloro-2-methyldienelactone + H2O <=> 3-Chloro-2-methylmaleylacetate (R09220, EC 3.1.1.45). Catalysed by carboxymethylenebutenolidase: BJK05_17440.
* 2-Chloro-5-methyl-cis-dienelactone <=> 2-Chloro-5-methylmaleylacetate. 2-Chloro-5-methyl-cis-dienelactone + H2O <=> 2-Chloro-5-methylmaleylacetate (R09222, EC 3.1.1.45). Catalysed by carboxymethylenebutenolidase: BJK05_17440.
* 1D-chiro-Inositol <=> 1-Keto-D-chiro-inositol. 1D-chiro-Inositol + NAD+ <=> 1-Keto-D-chiro-inositol + NADH + H+ (R09951, EC 1.1.1.369). Catalysed by myo-inositol 2-dehydrogenase / D-chiro-inositol 1-dehydrogenase: BJK05_01880.
* Methanesulfonic acid <=> Sulfite. Methanesulfonic acid + Reduced FMN + Oxygen <=> FMN + Sulfite + H2O + Formaldehyde (R10206, EC 1.14.14.34, 1.14.14.5). Catalysed by alkanesulfonate monooxygenase: BJK05_16000.
* Oxamate <=> Ammonia + Oxalate. Oxamate + H2O <=> Oxalate + Ammonia (R11617, EC 3.5.1.126). Catalysed by oxamate amidohydrolase: BJK05_11540.
* 3,24-Dioxocholest-4-en-26-oyl-CoA <=> 3-Oxochol-4-en-24-oyl-CoA. 3,24-Dioxocholest-4-en-26-oyl-CoA + CoA <=> 3-Oxochol-4-en-24-oyl-CoA + Propanoyl-CoA (R13467, EC 2.3.1.16). Catalysed by acetyl-CoA acyltransferase: BJK05_09335, fadA.
* 3,22-Dioxochol-4-en-24-oyl-CoA <=> 3-Oxopregnene-20-carboxyl-CoA. 3,22-Dioxochol-4-en-24-oyl-CoA + CoA <=> 3-Oxopregnene-20-carboxyl-CoA + Acetyl-CoA (R13471, EC 2.3.1.16). Catalysed by acetyl-CoA acyltransferase: BJK05_09335, fadA.
* 3-[(3aS,4S,5R,7aS)-5-Hydroxy-7a-methyl-1-oxooctahydro-1H-inden-4-yl]-3-oxopropanoyl-CoA <=> (3aS,4S,5R,7aS)-5-Hydroxy-7a-methyl-1-oxooctahydro-1H-indene-4-carboxyl-CoA + Acetyl-CoA. 3-[(3aS,4S,5R,7aS)-5-Hydroxy-7a-methyl-1-oxooctahydro-1H-inden-4-yl]-3-oxopropanoyl-CoA + CoA <=> (3aS,4S,5R,7aS)-5-Hydroxy-7a-methyl-1-oxooctahydro-1H-indene-4-carboxyl-CoA + Acetyl-CoA (R13479, EC 2.3.1.16). Catalysed by acetyl-CoA acyltransferase: BJK05_09335, fadA.
* 9-Carboxy-6-methyl-3,7-dioxononanoyl-CoA <=> 7-Carboxy-4-methyl-5-oxoheptanoyl-CoA. 9-Carboxy-6-methyl-3,7-dioxononanoyl-CoA + CoA <=> 7-Carboxy-4-methyl-5-oxoheptanoyl-CoA + Acetyl-CoA (R13483, EC 2.3.1.16). Catalysed by acetyl-CoA acyltransferase: BJK05_09335, fadA.
* Guanidine <=> Carboxyguanidine. ATP + Guanidine + HCO3- <=> ADP + Orthophosphate + Carboxyguanidine (R13626, EC 6.3.4.26). Catalysed by urea/guanidine carboxylase: BJK05_05825, BJK05_06835.

Other genes on the map:
* BJK05_14585: 5-dehydro-4-deoxy-D-glucuronate isomerase [K01815; EC 5.3.1.17]
* BJK05_04580: pectin degradation protein [K26933; EC 4.2.99.25]

Modules complete in this genome:
* Pentose phosphate pathway (Pentose phosphate cycle) (M00004)
* Pentose phosphate pathway, oxidative phase, glucose-6P => ribulose-5P (M00006)
* Pentose phosphate pathway, non-oxidative phase, fructose-6P => ribose-5P (M00007)
* Assimilatory sulfate reduction, sulfate => H2S (M00176)
* Assimilatory nitrate reduction, nitrate => ammonia (M00531)
* Dissimilatory nitrate reduction, nitrate => ammonia (M00530)
* Galacturonate degradation, bacteria, galacturonate => pyruvate + glyceraldehyde-3P (M00631)
* Phosphate acetyltransferase-acetate kinase pathway, acetyl-CoA => acetate (M00579)
* CAM (Crassulacean acid metabolism), dark (M00168)
* Nitrogen fixation, nitrogen => ammonia (M00175)
